A KEGG organism pathway
Organism: Pseudomonas aeruginosa RP73 (Prokaryotes > Bacteria > other Gammaproteobacteria > Pseudomonas)
The steps and any description are KEGG's general ones. This genome's genes are matched to them by orthology.

[Reactions]
- 3-Oxo-OPC8-CoA => OPC6-CoA. OPC6-CoA + Acetyl-CoA <=> CoA + 3-Oxo-OPC8-CoA (R07891, EC 2.3.1.16). Catalysed by acetyl-CoA acyltransferase: fadA (M062_16115), M062_18430, M062_15740.
- 3-Oxo-OPC6-CoA => OPC4-CoA. OPC4-CoA + Acetyl-CoA <=> CoA + 3-Oxo-OPC6-CoA (R07895, EC 2.3.1.16). Catalysed by acetyl-CoA acyltransferase: fadA, M062_18430, M062_15740.
- 3-Oxo-OPC4-CoA => (+)-7-Isojasmonic acid CoA. (+)-7-Isojasmonic acid CoA + Acetyl-CoA <=> CoA + 3-Oxo-OPC4-CoA (R07899, EC 2.3.1.16). Catalysed by acetyl-CoA acyltransferase: fadA, M062_18430, M062_15740.

The pathway described above: alpha-Linolenic acid metabolism - Pseudomonas aeruginosa RP73
KEGG pathway prp00592
Class: Metabolism > Lipid metabolism
